Gut microbiome atlas model msp_0020: Benzoate degradation
Organism: [Clostridium] clostridioforme 1 (metagenomic species pangenome msp_0020)
8 reactions.
The model file names no subsystems; reactions are grouped by the subsystem or pathway that their identifiers have in BiGG, VMH, KEGG or MetaCyc, so a group may be only a fragment of its pathway.

1. 4-Hydroxy-4-carboxymethyl-2-oxoglutarate pyruvate-lyase, EC 4.1.3.17
   4-Carboxy-4-hydroxy-2-oxoadipate => Pyruvate + Oxaloacetate  (cytosol)

2. 4-Hydroxy-4-methyl-2-oxoglutarate pyruvate-lyase, EC 4.1.3.17
   2 Pyruvate => Parapyruvate  (cytosol)

3. cis-1,2-dihydroxycyclohexa-3,5-diene-1-carboxylate:NAD+, EC 1.3.1.25
   NAD + cis-1,2-dihydroxybenzoate => NADH + CO2 + Catechol  (cytosol)

4. (S)-3-Hydroxybutanoyl-CoA:NADP+ oxidoreductase, EC 1.1.1.157
   NADPH + H+ + Acetoacetyl-CoA => NADP + (S)-3-Hydroxybutyryl-CoA  (cytosol)

5. 2-hydroxymuconic semi-aldehyde, EC 3.7.1.9
   H2O + 2-Hydroxymuconic semialdehyde => Formate + H+ + Oxopent-4-enoate  (cytosol)

6. 4-Carboxymuconolactone carboxy-lyase, EC 4.1.1.44
   H+ + 4-Carboxymuconolactone <=> CO2 + 3-oxoadipate-enol-lactone  (cytosol)

7. 4-Carboxymethylbut-3-en-4-olide enol-lactonohydrolase, EC 3.1.1.24
   H2O + 3-oxoadipate-enol-lactone => H+ + 3-Oxoadipate  (cytosol)

8. rxn03864, EC 1.1.1.-
   NADH + H+ + 2-Oxocyclohexane-1-carbonyl-CoA => NAD + 2-Hydroxycyclohexane-1-carboxyl-CoA  (cytosol)